Iron uptake and metabolism in an organism or community that the file does not name
Subsystem of 638_or_mb1_mdr_rdr_dp_mb2_lib_bz_fix (emmaatlls/git_repository_emma), a genome-scale metabolic model of an organism or community that the file does not name. It holds 11 reactions and 7 genes.
The model file names no subsystems; reactions are grouped by the subsystem or pathway that their identifiers have in BiGG, VMH, KEGG or MetaCyc, so a group may be only a fragment of its pathway.

reaction | equation | compartment | EC | gene rule | PMID
L Aspartate 3 hydroxylase | 2-Oxoglutarate + L-Aspartate + O2 → Erythro 3 HydroxyL aspartate + CO2 + Succinate | cytosol | - | - | -
Ferribactin synthase  P putida specific | L-Aspartate + Glycine + Ornithine + L-Serine + L-2,4-Diaminobutanoate + Erythro 3 HydroxyL aspartate + N5 hydroxyL ornithine → 6 H2O + Ferribactin Pputida KT2440 specific | cytosol | - | PIEJJB_00197 and PIEJJB_02277 | -
Carboxymycobactin secretion  to periplasm | Carboxymycobactin T (R=8 carbon, final carbon is carboxyl group) [cytosol] + H+ [periplasm] → Carboxymycobactin T (R=8 carbon, final carbon is carboxyl group) [periplasm] + H+ [cytosol] | several | - | - | -
Carboxymycobactin secretion  to extracellular | Carboxymycobactin T (R=8 carbon, final carbon is carboxyl group) [periplasm] + H+ [periplasm] → Carboxymycobactin T (R=8 carbon, final carbon is carboxyl group) [extracellular space] + H+ [cytosol] | several | - | - | -
Iron transport from ferric dicitrate via ABC system  periplasm | ATP [cytosol] + Fe(III)dicitrate [periplasm] + H2O [cytosol] → ADP [cytosol] + Fe(III)dicitrate [cytosol] + H+ [cytosol] + Phosphate [cytosol] | several | - | PIEJJB_03674 and PIEJJB_03675 and PIEJJB_03676 | -
Ferric dicitrate chelation | 2 Citrate + Iron (Fe3+) ⇌ Fe(III)dicitrate | cytosol | - | none (spontaneous) | -
L ornithine 5 monooxygenase | NADH + O2 + Ornithine → H2O + N5 hydroxyL ornithine + NAD+ | cytosol | - | PIEJJB_02153 | -
Pyoverdine maduration I | Ferribactin Pputida KT2440 specific → Pyoverdine precursor I | periplasm | - | - | -
Pyoverdine maduration 2 | Pyoverdine precursor I → Pyoverdine P putida specific | periplasm | - | - | -
Pyoverdine export system | ATP [cytosol] + H2O [cytosol] + Pyoverdine P putida specific [periplasm] → ADP [cytosol] + H+ [cytosol] + Phosphate [cytosol] + Pyoverdine P putida specific [extracellular space] | several | - | PIEJJB_02874 | -
Ferripyoverdine complex formation  P putida KT2440 specific | Iron (Fe3+) + Pyoverdine P putida specific ⇌ Ferrypyoverdine P putida KT2440 specific | extracellular space | - | none (spontaneous) | -